Nucleotides in an organism or community that the file does not name
Subsystem of SRR9274948.asm1 (Gibbons-Lab/2021_microbiome_course_data), a genome-scale metabolic model of an organism or community that the file does not name. It holds 3 reactions and 1 gene.
The model file names no subsystems; reactions are grouped by the subsystem or pathway that their identifiers have in BiGG, VMH, KEGG or MetaCyc, so a group may be only a fragment of its pathway.

- DAMP + DATP <=> 2 DADP in the cytosol. Adenylate kinase (d form), encoded by k141_47_83.
- CMP + CTP <=> 2 CDP in the cytosol. Adenylate kinase, encoded by k141_47_83.
- CTP + DCMP <=> CDP + DCDP in the cytosol. Adenylate kinase, encoded by k141_47_83.